Citric Acid Cycle in Methylomonas koyamae
Subsystem of Methylomonas_koyamae_model (xinlia/BuildGEM), a genome-scale metabolic model of Methylomonas koyamae. It holds 7 reactions.
The model file names no subsystems; reactions are grouped by the subsystem or pathway that their identifiers have in BiGG, VMH, KEGG or MetaCyc, so a group may be only a fragment of its pathway.

- Succinate + ATP C10H12N5O13P3 + CoA => Succinyl-CoA + ADP C10H12N5O10P2 + Phosphate in the cytosol. Succinyl-CoA synthetase (ADP-forming) (EC 6.2.1.5), no gene assigned.
- Fumarate + H2O => L-Malate in the cytosol. Fumarase (EC 4.2.1.2), no gene assigned.
- L-Malate + NAD+ => H+ + NADH + Oxaloacetate in the cytosol. Malate dehydrogenase (EC 1.1.1.299, 1.1.1.37), no gene assigned.
- Oxaloacetate + Acetyl-CoA + H2O => Citrate + CoA + H+ in the cytosol. Citrate synthase (EC 2.3.3.1, 2.3.3.16, 2.3.3.3), no gene assigned.
- Citrate => Cis-Aconitate + H2O in the cytosol. Aconitase (half-reaction A, Citrate hydro-lyase) (EC 4.2.1.3), no gene assigned.
- Cis-Aconitate + H2O => Isocitrate in the cytosol. Aconitase (half-reaction B, Isocitrate hydro-lyase) (EC 4.2.1.3), no gene assigned.
- Isocitrate + NADP+ => 2-Oxoglutarate + CO2 + NADPH in the cytosol. Isocitrate dehydrogenase (NADP) (EC 1.1.1.42), no gene assigned.